filtered-Reactions.tbl (DriesClose/Validation-PaRMMoSaHN): dTMP de novo biosynthesis (mitochondrial)
Organism: an organism or community that the file does not name
10 reactions and 6 genes.

reaction | equation | compartment | EC | gene rule | PMID
5,10-Methylenetetrahydrofolate:dUMP C-methyltransferase | 5-10-Methylenetetrahydrofolate + dUMP → Dihydrofolate + dTMP | cytosol | 2.1.1.45 | EGBHEG_06010 | -
TMDSf | 5-10-Methylenetetrahydrofolate + dUMP + FMNH2 ⇌ H+ + FMN + Tetrahydrofolate + dTMP | cytosol | 2.1.1.45 | EGBHEG_06010 | -
5,6,7,8-Tetrahydrofolate:NAD+ oxidoreductase | NAD + Tetrahydrofolate ⇌ H+ + NADH + Dihydrofolate | cytosol | 1.5.1.3, 1.5.1.4 | EGBHEG_06305 or EGBHEG_07070 or EGBHEG_08705 or EGBHEG_26550 | -
5,6,7,8-Tetrahydrofolate:NADP+ oxidoreductase | NADP + Tetrahydrofolate ⇌ H+ + NADPH + Dihydrofolate | cytosol | 1.5.1.3, 1.5.1.4 | EGBHEG_06305 or EGBHEG_07070 or EGBHEG_08705 or EGBHEG_26550 | -
Dihydrofolate:NAD+ oxidoreductase | NAD + Dihydrofolate ⇌ H+ + NADH + Folate | cytosol | 1.5.1.3, 1.5.1.4 | EGBHEG_06305 or EGBHEG_07070 or EGBHEG_08705 or EGBHEG_26550 | -
Dihydrofolate:NADP+ oxidoreductase | H+ + NADPH + Folate → NADP + Dihydrofolate | cytosol | 1.5.1.3, 1.5.1.4 | EGBHEG_06305 or EGBHEG_07070 or EGBHEG_08705 or EGBHEG_26550 | -
5,6,7,8-tetrahydrofolate:NADP+ oxidoreductase | 2 H+ + 2 NADPH + Folate → 2 NADP + Tetrahydrofolate | cytosol | 1.5.1.3, 1.5.1.4 | EGBHEG_06305 or EGBHEG_07070 or EGBHEG_08705 or EGBHEG_26550 | -
5,10-Methylenetetrahydrofolate:glycine hydroxymethyltransferase | H2O + Glycine + 5-10-Methylenetetrahydrofolate ⇌ L-Serine + Tetrahydrofolate | cytosol | 2.1.2.1 | EGBHEG_00590 | -
5,10-methylenetetrahydromethanopterin:glycine hydroxymethyltransferase | L-Serine + H4MPT → H2O + Glycine + 5,10-Methylenetetrahydromethanopterin | cytosol | 2.1.2.1 | EGBHEG_00590 | - Closed in the default model.
5,6,7,8-Tetrahydrofolate:NAD+ oxidoreductase | 2 H+ + 2 NADH + Folate → 2 NAD + Tetrahydrofolate | cytosol | 1.5.1.3, 1.5.1.4 | EGBHEG_06305 or EGBHEG_07070 or EGBHEG_08705 or EGBHEG_26550 | -

Genes: EGBHEG_06305, EGBHEG_07070, EGBHEG_08705, EGBHEG_26550, EGBHEG_00590, EGBHEG_06010